Lysine metabolism in Carnobacterium maltaromaticum LMA28
Subsystem of AGORA2 Carnobacterium maltaromaticum LMA28, a genome-scale metabolic model of Carnobacterium maltaromaticum LMA28, version 2.01. It holds 5 reactions and 4 genes.

1. Acetyl-L,L-diaminopimelate aminotransferase, EC 2.6.1.-
   2-Oxoglutarate + N6-Acetyl-LL-2,6-diaminoheptanedioate <-> N Acetyl L 2 amino 6 oxopimelate + L-glutamate  (cytosol)
   Genes: BN424_RS11350
   MetaNetX MNXR36038

2. N-acetyl-L,L-diaminopimelate deacetylase irreversible
   Water + N6-Acetyl-LL-2,6-diaminoheptanedioate -> LL-2,6-Diaminoheptanedioate + Acetate  (cytosol)
   Genes: BN424_RS10475

3. diaminopimelate epimerase, EC 5.1.1.7
   LL-2,6-Diaminoheptanedioate <-> meso-2,6-Diaminoheptanedioate  (cytosol)
   Genes: BN424_RS05610
   MetaNetX MNXR1432

4. diaminopimelate decarboxylase, EC 4.1.1.20
   meso-2,6-Diaminoheptanedioate + proton -> Carbon dioxide + L-lysine  (cytosol)
   Genes: BN424_RS07105
   MetaNetX MNXR1430

5. L-2-Amino-6-oxopimelate conversion to 2,3,4,5-Tetrahydrodipicolinate (spontaneous)
   L-2-Amino-6-oxopimelate -> Water + proton + 2,3,4,5-Tetrahydrodipicolinate  (cytosol)
   MetaNetX MNXR15641

Genes: BN424_RS11350, BN424_RS10475, BN424_RS07105, BN424_RS05610